MetaCyc:vitamin E biosynthesis (tocopherols) in an organism or community that the file does not name
Subsystem of Model Exported from COBRA Toolbox (emilpaulitz/PCM), a genome-scale metabolic model of an organism or community that the file does not name. It holds 8 reactions and 5 genes.

reaction | equation | compartment | EC | gene rule | PMID
4-hydroxyphenylpyruvate:oxygen oxidoreductase (hydroxylating,decarboxylating); 1.13.11.27 | O2, oxygen + 3-(4-Hydroxyphenyl)pyruvate -> CO2, carbon dioxide + Homogentisate | chloroplast | 1.13.11.27 | At1g06570 | -
phytyl-diphosphate:homogentisate phytyltransferase (decarboxylating) | [PR010401] Phytyl_diphosphate + Homogentisate -> CO2, carbon dioxide + Diphosphate, Pyrophosphate + 2-Methyl-6-phytylquinol | chloroplast | 2.5.1.115 | At2g18950 | -
S-adenosyl-L-methionine:2-methyl-6-phytyl-1,4-benzoquinol C3-methyltransferase | S-Adenosylmethionine + 2-Methyl-6-phytylquinol <-> Adenosylhomocysteine + H+, proton + 2,3-Dimethyl-5-phytylquinol | chloroplast | 2.1.1.295 | At3g63410 | -
rxn07339 | S-Adenosylmethionine + beta-Tocopherol <-> Adenosylhomocysteine + H+, proton + alpha-Tocopherol | chloroplast | - | - | -
gamma-tocopherol lyase (decyclizing) | 2,3-Dimethyl-5-phytylquinol <-> gamma-Tocopherol | chloroplast | 5.5.1.24 | At4g32770 | -
S-adenosyl-L-methionine:gamma-tocopherol 5-O-methyltransferase | S-Adenosylmethionine + gamma-Tocopherol -> Adenosylhomocysteine + H+, proton + alpha-Tocopherol | chloroplast | 2.1.1.95 | At1g64970 | -
delta-tocopherol lyase (decyclizing) | 2-Methyl-6-phytylquinol <-> delta-Tocopherol | chloroplast | 5.5.1.24 | At4g32770 | -
S-adenosyl-L-methionine:delta-tocopherol 5-O-methyltransferase | S-Adenosylmethionine + delta-Tocopherol -> Adenosylhomocysteine + H+, proton + beta-Tocopherol | chloroplast | 2.1.1.95 | At1g64970 | -

Genes: At1g64970, At2g18950, At3g63410, At4g32770, At1g06570